Pathway: Degradation of aromatic compounds - Sporosarcina psychrophila
KEGG pathway spsy01220
Organism: Sporosarcina psychrophila (Prokaryotes > Bacteria > Bacilli > Sporosarcina)
Projected from a reference pathway through KEGG orthologs, so not all of it need apply to this organism.
Class: Pathway map

Microorganisms are known to be capable of degrading diverse chemical substances including man-made chemicals in the environment that are mostly aromatic compounds. This diagram illustrates combination patterns of reaction modules for biodegradation of aromatic compounds, consisting of three main types of ring dihydroxylation modules, followed by meta- or ortho-cleavage modules, together with an optional preprocessing module for converting methyl group to carboxyl group on the aromatic ring.

Homoprotocatechuate degradation, homoprotocatechuate => 2-oxohept-3-enedioate (module M00533, partly present)
(1) 3,4-Dihydroxyphenylacetate => 2-Hydroxy-5-carboxymethylmuconate semialdehyde. Reaction R03303. No gene is listed for this step.
(2) 2-Hydroxy-5-carboxymethylmuconate semialdehyde => 5-Carboxymethyl-2-hydroxymuconate. 2-Hydroxy-5-carboxymethylmuconate semialdehyde + NAD+ + H2O <=> 5-Carboxymethyl-2-hydroxymuconate + NADH + H+ (R04418, EC 1.2.1.60). Catalysed by 5-carboxymethyl-2-hydroxymuconic-semialdehyde dehydrogenase: AZE41_13955.
(3) 5-Carboxymethyl-2-hydroxymuconate <=> 5-Carboxy-2-oxohept-3-enedioate (R04379, EC 5.3.3.10). Catalysed by 5-carboxymethyl-2-hydroxymuconate isomerase: AZE41_13975.
(4) 5-Carboxy-2-oxohept-3-enedioate => 2-Hydroxyhepta-2,4-dienedioate. 5-Carboxy-2-oxohept-3-enedioate <=> 2-Hydroxyhepta-2,4-dienedioate + CO2 (R04380, EC 4.1.1.68). Catalysed by 5-oxopent-3-ene-1,2,5-tricarboxylate decarboxylase / 2-hydroxyhepta-2,4-diene-1,7-dioate isomerase: AZE41_13980, AZE41_13985.
(5) 2-Hydroxyhepta-2,4-dienedioate => 2-Oxohept-3-enedioate. 2-Oxohept-3-enedioate <=> 2-Hydroxyhepta-2,4-dienedioate (R04134, EC 5.3.3.-). Catalysed by 5-oxopent-3-ene-1,2,5-tricarboxylate decarboxylase / 2-hydroxyhepta-2,4-diene-1,7-dioate isomerase: AZE41_13980, AZE41_13985.

Further reactions
Catechol => 2-Hydroxymuconate semialdehyde. Catechol + Oxygen <=> 2-Hydroxymuconate semialdehyde (R00816, EC 1.13.11.2). Catalysed by catechol 2,3-dioxygenase: AZE41_20860, AZE41_21360.
2-Hydroxymuconate <=> gamma-Oxalocrotonate (R03966, EC 5.3.2.6). Catalysed by 4-oxalocrotonate tautomerase: AZE41_19720.
4-Hydroxy-2-oxopentanoate => Pyruvate + Acetaldehyde. Acetaldehyde + Pyruvate <=> 4-Hydroxy-2-oxopentanoate (R00750, EC 4.1.3.39). Catalysed by 4-hydroxy 2-oxovalerate aldolase: AZE41_19160.
4-Methylcatechol => 2-Hydroxy-5-methyl-cis,cis-muconic semialdehyde. 4-Methylcatechol + Oxygen <=> 2-Hydroxy-5-methyl-cis,cis-muconic semialdehyde (R05295, EC 1.13.11.2). Catalysed by catechol 2,3-dioxygenase: AZE41_20860, AZE41_21360.
2-Hydroxy-5-methyl-cis,cis-muconate <=> 2-Oxo-5-methyl-cis-muconate (R05389, EC 5.3.2.6). Catalysed by 4-oxalocrotonate tautomerase: AZE41_19720.
2-Carboxy-2,5-dihydro-5-oxofuran-2-acetate => 2-Oxo-2,3-dihydrofuran-5-acetate. 2-Carboxy-2,5-dihydro-5-oxofuran-2-acetate <=> 2-Oxo-2,3-dihydrofuran-5-acetate + CO2 (R03470, EC 4.1.1.44). Catalysed by 4-carboxymuconolactone decarboxylase: AZE41_18110.
2,3-Dihydroxytoluene => 2-Hydroxy-6-keto-2,4-heptadienoate. 2,3-Dihydroxytoluene + Oxygen <=> 2-Hydroxy-6-keto-2,4-heptadienoate (R04089, EC 1.13.11.2). Catalysed by catechol 2,3-dioxygenase: AZE41_20860, AZE41_21360.
4-Hydroxyphenylacetate => 3,4-Dihydroxyphenylacetate. 4-Hydroxyphenylacetate + Oxygen + NADH + H+ <=> 3,4-Dihydroxyphenylacetate + NAD+ + H2O (R02698, EC 1.14.14.9). Catalysed by 4-hydroxyphenylacetate 3-monooxygenase: AZE41_13970, AZE41_14175.
3-Vinylcatechol => 2-Hydroxy-6-oxoocta-2,4,7-trienoate. 3-Vinylcatechol + Oxygen <=> 2-Hydroxy-6-oxoocta-2,4,7-trienoate (R05404, EC 1.13.11.2). Catalysed by catechol 2,3-dioxygenase: AZE41_20860, AZE41_21360.
1-Hydroxymethylnaphthalene => 1-Naphthaldehyde. 1-Hydroxymethylnaphthalene + NAD+ <=> 1-Naphthaldehyde + NADH + H+ (R06917, EC 1.1.1.1). Catalysed by S-(hydroxymethyl)glutathione dehydrogenase / alcohol dehydrogenase: AZE41_02070.
(2-Naphthyl)methanol => 2-Naphthaldehyde. (2-Naphthyl)methanol + NAD+ <=> 2-Naphthaldehyde + NADH + H+ (R06927, EC 1.1.1.1). Catalysed by S-(hydroxymethyl)glutathione dehydrogenase / alcohol dehydrogenase: AZE41_02070.
